One subsystem of Klebsiella_aerogenes_MODEL (pavan-kumar-s/community_modelling), a genome-scale metabolic model of Klebsiella aerogenes: 15 reactions and 9 genes.
The model file names no subsystems; reactions are grouped by the subsystem or pathway that their identifiers have in BiGG, VMH, KEGG or MetaCyc, so a group may be only a fragment of its pathway.

reaction | equation | compartment | EC | gene rule | PMID
acyl-[acyl-carrier-protein] synthetase  (n-C16:1) | ATP + ACP + hexadecenoate → PPi + AMP + 2 H+ + Hexadecenoyl-ACP | cytosol | 6.2.1.20 | Klebsiella_aerogenes.CDS.1766 or (Klebsiella_aerogenes.CDS.3576 and Klebsiella_aerogenes.CDS.3577 and Klebsiella_aerogenes.CDS.4594) or Klebsiella_aerogenes.CDS.1766 | -
UDP-N-acetyl-D-mannosaminuronic acid transferase | Undecaprenyl diphospho N-acetyl-glucosamine + UDP-N-acetyl-D-mannosaminouronate ⇌ UDP + Undecaprenyl-diphospho-N-acetylglucosamine-N-acetylmannosaminuronate | cytosol | - | Klebsiella_aerogenes.CDS.4666 | -
3-hydroxyacyl-[acyl-carrier-protein] dehydratase (n-C4:0) | (R)-3-Hydroxyacyl-[acyl-carrier protein] ⇌ H2O + But-2-enoyl-[acyl-carrier protein] | cytosol | 4.2.1.58 | Klebsiella_aerogenes.CDS.4203 | -
palmitate-[acyl-carrier-protein] ligase | ATP + Palmitate + ACP → PPi + AMP + 2 H+ + Palmitoyl-ACP | cytosol | 6.2.1.20 | Klebsiella_aerogenes.CDS.1766 or Klebsiella_aerogenes.CDS.1766 | -
acyl-[acyl-carrier-protein] synthetase  (n-C8:0) | ATP + octanoate + ACP → PPi + AMP + H+ + Octanoyl-ACP | cytosol | 6.2.1.47, 6.2.1.20 | Klebsiella_aerogenes.CDS.1766 or Klebsiella_aerogenes.CDS.1766 | -
3-hydroxyacyl-[acyl-carrier-protein] dehydratase (n-C12:1) | (R)-3-hydroxy-cis-dodec-5-enoyl-[acyl-carrier protein] ⇌ H2O + trans-3-cis-5-dodecenoyl-[acyl-carrier protein] | cytosol | 4.2.1.61 | Klebsiella_aerogenes.CDS.4203 or Klebsiella_aerogenes.CDS.3106 | -
3-hydroxyacyl-[acyl-carrier-protein] dehydratase (n-C18:1) | (R)-3-hydroxy-cis-vacc-11-enoyl-[acyl-carrier protein] ⇌ H2O + trans-3-cis-11-vacceoyl-[acyl-carrier protein] | cytosol | 4.2.1.61 | Klebsiella_aerogenes.CDS.4203 | -
fatty-acid-CoA thioesterase (tetradecenoate) | H2O + Tetradecenoyl-CoA → CoA + 2 H+ + tetradecenoate | cytosol | - | Klebsiella_aerogenes.CDS.2500 | -
acyl-[acyl-carrier-protein] synthetase  (n-C14:1) | ATP + ACP + tetradecenoate → PPi + AMP + 2 H+ + Tetradecenoyl-ACP | cytosol | 6.2.1.20 | Klebsiella_aerogenes.CDS.3576 and Klebsiella_aerogenes.CDS.3577 and Klebsiella_aerogenes.CDS.4594 | -
3-hydroxyacyl-[acyl-carrier-protein] dehydratase (n-C16:1) | (R)-3-hydroxy-cis-palm-9-eoyl-[acyl-carrier protein] ⇌ H2O + trans-3-cis-9-palmitoleoyl-[acyl-carrier protein] | cytosol | 4.2.1.61 | Klebsiella_aerogenes.CDS.4203 | -
laurate-[acyl-carrier-protein] ligase | ATP + ddca + ACP → PPi + AMP + H+ + Dodecanoyl-ACP | cytosol | 6.2.1.20 | (Klebsiella_aerogenes.CDS.3576 and Klebsiella_aerogenes.CDS.3577 and Klebsiella_aerogenes.CDS.4594) or Klebsiella_aerogenes.CDS.1766 or Klebsiella_aerogenes.CDS.1766 | -
myristoyl-CoA hydrolase | H2O + Myristoyl-CoA → CoA + H+ + Myristic acid | cytosol | 3.1.2.2 | Klebsiella_aerogenes.CDS.2500 | -
3-hydroxyacyl-[acyl-carrier-protein] dehydratase (n-C18:0) | R-3-Hydroxyoctadecanoyl-acyl-carrierprotein- ⇌ H2O + trans-octadec-2-enoyl-[acyl-carrier protein] | cytosol | 4.2.1.61 | Klebsiella_aerogenes.CDS.3106 | -
enoyl-[acyl-carrier-protein] reductase (NADH) (n-C18:0) | NADH + H+ + trans-octadec-2-enoyl-[acyl-carrier protein] ⇌ NAD + Octadecanoyl-ACP | cytosol | 1.3.1.9 | Klebsiella_aerogenes.CDS.630 | -
3-hydroxyacyl-[acyl-carrier-protein] dehydratase (n-C14:1) | (R)-3-hydroxy-cis-myristol-7-eoyl-[acyl-carrier protein] ⇌ H2O + trans-3-cis-7-myristoleoyl-[acyl-carrier protein] | cytosol | 4.2.1.61 | Klebsiella_aerogenes.CDS.3106 or Klebsiella_aerogenes.CDS.4203 | -

Genes: Klebsiella_aerogenes.CDS.1766, Klebsiella_aerogenes.CDS.3576, Klebsiella_aerogenes.CDS.3577, Klebsiella_aerogenes.CDS.4594, Klebsiella_aerogenes.CDS.4666, Klebsiella_aerogenes.CDS.4203, Klebsiella_aerogenes.CDS.3106, Klebsiella_aerogenes.CDS.2500, Klebsiella_aerogenes.CDS.630

Subsystem: Cell Envelope Biosynthesis